Transport reactions in Homo sapiens (part 12 of 21)
Subsystem of blankName (saracardoso/Metabolic_Models), a genome-scale metabolic model of Homo sapiens. It holds 4034 reactions and 586 genes.

2024. MAR08121
   hexaglutamyl-folate(DHF) [cytosol] -> hexaglutamyl-folate(DHF) [lysosome] Closed in the default model.

2025. MAR08124
   hexaglutamyl-folate(THF) [mitochondria] -> hexaglutamyl-folate(THF) [cytosol] Closed in the default model.

2026. MAR08123
   hexaglutamyl-folate(THF) [cytosol] -> hexaglutamyl-folate(THF) [lysosome] Closed in the default model.

2027. MAR08126
   heptaglutamyl-folate(DHF) [mitochondria] -> heptaglutamyl-folate(DHF) [cytosol] Closed in the default model.

2028. MAR08125
   heptaglutamyl-folate(DHF) [cytosol] -> heptaglutamyl-folate(DHF) [lysosome] Closed in the default model.

2029. MAR08128
   heptaglutamyl-folate(THF) [mitochondria] -> heptaglutamyl-folate(THF) [cytosol] Closed in the default model.

2030. MAR08127
   heptaglutamyl-folate(THF) [cytosol] -> heptaglutamyl-folate(THF) [lysosome] Closed in the default model.

2031. MAR08356
   acetaldehyde [cytosol] -> acetaldehyde [mitochondria] Closed in the default model.

2032. MAR08411
   O2- [cytosol] <-> O2- [mitochondria]

2033. MAR08505
   lactaldehyde [cytosol] -> lactaldehyde [mitochondria] Closed in the default model.

2034. MAR08510
   (R)-S-lactoylglutathione [cytosol] <-> (R)-S-lactoylglutathione [mitochondria]

2035. MAR08562
   indole-3-acetaldehyde [cytosol] -> indole-3-acetaldehyde [mitochondria] Closed in the default model.

2036. MAR08614
   cob(II)alamin [cytosol] -> cob(II)alamin [mitochondria]
   Genes: MMAA

2037. MAR08627
   N-acetyl-L-aspartate [mitochondria] -> N-acetyl-L-aspartate [cytosol] Closed in the default model.

2038. Transport of N-Acetyl-L-Aspartate
   3 Na+ [cytosol] + N-acetyl-L-aspartate [cytosol] -> 3 Na+ [extracellular] + N-acetyl-L-aspartate [extracellular]
   Evidence: PMID 15836629 Closed in the default model.

2039. MAR08680
   corticosterone [cytosol] -> corticosterone [mitochondria] Closed in the default model.

2040. MAR08776
   hydroxypyruvate [cytosol] -> hydroxypyruvate [mitochondria] Closed in the default model.

2041. MAR08848
   thiocyanate [mitochondria] -> thiocyanate [cytosol] Closed in the default model.

2042. MAR06514
   thiocyanate [cytosol] <-> thiocyanate [extracellular]

2043. MAR09174
   itaconate [cytosol] -> itaconate [mitochondria] Closed in the default model.

2044. MAR09194
   agmatine [cytosol] -> agmatine [mitochondria] Closed in the default model.

2045. MAR09675
   glycolate [mitochondria] -> glycolate [cytosol] Closed in the default model.

2046. MAR07705
   glycolate [cytosol] -> glycolate [peroxisome] Closed in the default model.

2047. Diffusion of Glycolate
   glycolate [cytosol] <-> glycolate [extracellular]

2048. MAR09676
   indoleacetate [mitochondria] -> indoleacetate [cytosol] Closed in the default model.

2049. Transport of Indole-3-Acetate
   indoleacetate [cytosol] <-> indoleacetate [extracellular]

2050. MAR09677
   L-1-pyrroline-3-hydroxy-5-carboxylate [mitochondria] -> L-1-pyrroline-3-hydroxy-5-carboxylate [cytosol] Closed in the default model.

2051. MAR01135
   20-COOH-LTB4 [cytosol] <-> 20-COOH-LTB4 [peroxisome]

2052. MAR01144
   5-oxo-6-trans-LTB4 [cytosol] <-> 5-oxo-6-trans-LTB4 [peroxisome]

2053. MAR01172
   3-oxo-10(R)-hydroxy-octadeca-(6E,8E,12Z)-trienoate [cytosol] <-> 3-oxo-10(R)-hydroxy-octadeca-(6E,8E,12Z)-trienoate [peroxisome]

2054. MAR01188
   5-oxo-(6E)-12-epi-LTB4 [cytosol] <-> 5-oxo-(6E)-12-epi-LTB4 [peroxisome]

2055. MAR01214
   3-oxo-10(S)-hydroxy-octadeca-(6E,8E,12Z)-trienoate [cytosol] <-> 3-oxo-10(S)-hydroxy-octadeca-(6E,8E,12Z)-trienoate [peroxisome]

2056. MAR01242
   20-COOH-10,11-dihydro-LTB4 [cytosol] -> 20-COOH-10,11-dihydro-LTB4 [peroxisome] Closed in the default model.

2057. MAR01268
   10,11-dihydro-LTB4-CoA [cytosol] -> 10,11-dihydro-LTB4-CoA [peroxisome]

2058. MAR01283
   10,11-dihydro-12-epi-LTB4 [cytosol] <-> 10,11-dihydro-12-epi-LTB4 [peroxisome]

2059. MAR01443
   (R)-mevalonate [cytosol] <-> (R)-mevalonate [peroxisome]
   Genes: SLC16A1
   Evidence: PMID 17180682

2060. MAR02067
   estrone-2,3-quinone [cytosol] <-> estrone-2,3-quinone [peroxisome]

2061. MAR02082
   estrone-3,4-quinone [cytosol] <-> estrone-3,4-quinone [peroxisome]

2062. MAR02093
   17beta-estradiol-3,4-quinone [cytosol] <-> 17beta-estradiol-3,4-quinone [peroxisome]

2063. MAR02104
   17beta-estradiol-2,3-quinone [cytosol] <-> 17beta-estradiol-2,3-quinone [peroxisome]

2064. MAR02407
   (6Z,9Z,12Z,15Z,18Z)-tetracosapentaenoyl-CoA [cytosol] <-> (6Z,9Z,12Z,15Z,18Z)-tetracosapentaenoyl-CoA [peroxisome]
   Genes: ABCD1

2065. MAR02509
   (6Z,9Z,12Z,15Z,18Z,21Z)-tetracosahexaenoyl-CoA [cytosol] <-> (6Z,9Z,12Z,15Z,18Z,21Z)-tetracosahexaenoyl-CoA [peroxisome]
   Genes: ABCD1

2066. MAR02547
   5-oxo-EPE [cytosol] <-> 5-oxo-EPE [peroxisome]

2067. MAR03008
   ATP [cytosol] + H2O [cytosol] + propanoyl-CoA [cytosol] -> ADP [cytosol] + H+ [cytosol] + Pi [cytosol] + propanoyl-CoA [peroxisome]
   Genes: IDH3G or PDZD4 or ABCD1 or SLC6A8 or PNCK or DUSP9 or SSR4 or SRPK3 or BCAP31 or PLXNB3 or L1CAM
   Evidence: PMID 18619829 Closed in the default model.

2068. MAR03017
   (13Z)-eicosenoyl-CoA [cytosol] + ATP [cytosol] + H2O [cytosol] -> (13Z)-eicosenoyl-CoA [peroxisome] + ADP [cytosol] + H+ [cytosol] + Pi [cytosol]
   Genes: IDH3G or PDZD4 or ABCD1 or SLC6A8 or PNCK or DUSP9 or SSR4 or SRPK3 or BCAP31 or PLXNB3 or L1CAM
   Evidence: PMID 18619829

2069. MAR03018
   tricosanoyl-CoA [cytosol] -> tricosanoyl-CoA [peroxisome]
   Genes: ABCD1 Closed in the default model.

2070. MAR03020
   (15Z)-tetracosenoyl-CoA [cytosol] -> (15Z)-tetracosenoyl-CoA [peroxisome]
   Genes: ABCD1

2071. MAR03021
   12,15,18,21-tetracosatetraenoyl-CoA [cytosol] -> 12,15,18,21-tetracosatetraenoyl-CoA [peroxisome]
   Genes: ABCD1 Closed in the default model.

2072. MAR03022
   hexacosanoyl-CoA [cytosol] <-> hexacosanoyl-CoA [peroxisome]
   Genes: ABCD1
   Evidence: PMID 18757502

2073. MAR03023
   hexacosenoyl-CoA [cytosol] -> hexacosenoyl-CoA [peroxisome]
   Genes: ABCD1

2074. MAR03024
   (9Z,12Z,15Z,18Z,21Z)-tetracosapentaenoyl-CoA [cytosol] <-> (9Z,12Z,15Z,18Z,21Z)-tetracosapentaenoyl-CoA [peroxisome]
   Genes: ABCD1

2075. MAR03025
   (9Z,12Z,15Z,18Z)-tetracosatetraenoyl-CoA [cytosol] <-> (9Z,12Z,15Z,18Z)-tetracosatetraenoyl-CoA [peroxisome]
   Genes: ABCD1

2076. MAR03473
   AMP [peroxisome] + ATP [cytosol] -> AMP [cytosol] + ATP [peroxisome]
   Genes: SLC25A17
   Evidence: PMID 16756494, 9874197, 12445829, 14598172, 18406340, 9759482

2077. MAR03947
   H2O2 [cytosol] <-> H2O2 [peroxisome]

2078. MAR03948
   isopentenyl-pPP [cytosol] <-> isopentenyl-pPP [peroxisome]

2079. MAR04469
   hydroxypyruvate [cytosol] -> hydroxypyruvate [peroxisome] Closed in the default model.

2080. MAR04890
   H2O [cytosol] -> H2O [peroxisome]
   Evidence: PMID 3888072, 4684694 Closed in the default model.

2081. MAR04900
   O2 [cytosol] <-> O2 [peroxisome]

2082. MAR04908
   ADP [cytosol] + ATP [peroxisome] <-> ADP [peroxisome] + ATP [cytosol]
   Genes: NME1-NME2 or NME3 or NME4 or NME5 or NME7 or AK9 or NME6 or NME1 or NME2
   Evidence: PMID 1459, 18406340, 8132483, 14598172

2083. MAR04915
   CoA [cytosol] <-> CoA [peroxisome]
   Evidence: PMID 14598172

2084. MAR04924
   CO2 [cytosol] <-> CO2 [peroxisome]
   Evidence: PMID 3888072, 911815

2085. MAR04945
   formyl-CoA [cytosol] <-> formyl-CoA [peroxisome]
   Evidence: PMID 11300510, 16171773, 18288723, 3768436, 911815

2086. MAR05344
   H+ [cytosol] + Pi [cytosol] -> H+ [peroxisome] + Pi [peroxisome]
   Evidence: PMID 8691743 Closed in the default model.

2087. MAR05346
   PPi [cytosol] <-> PPi [peroxisome]
   Evidence: PMID 3031070, 6253473

2088. MAR05362
   propanoyl-CoA [cytosol] -> propanoyl-CoA [peroxisome] Closed in the default model.

2089. MAR05453
   Na+ [cytosol] <-> Na+ [peroxisome]

2090. MAR07590
   acylglycerone-phosphate [cytosol] <-> acylglycerone-phosphate [peroxisome]

2091. MAR07596
   alkyl-glycerone-3-phosphate [cytosol] <-> alkyl-glycerone-3-phosphate [peroxisome]

2092. MAR07707
   glyoxalate [cytosol] <-> glyoxalate [peroxisome]

2093. MAR07771
   NAD+ [peroxisome] -> NAD+ [cytosol] Closed in the default model.

2094. MAR07775
   NADH [cytosol] -> NADH [peroxisome] Closed in the default model.

2095. MAR07777
   NADP+ [peroxisome] -> NADP+ [cytosol]

2096. MAR07779
   NADPH [cytosol] -> NADPH [peroxisome]

2097. MAR07782
   ADP [cytosol] -> ADP [peroxisome] Closed in the default model.

2098. MAR07783
   AMP [cytosol] -> AMP [peroxisome] Closed in the default model.

2099. MAR07785
   ATP [cytosol] -> ATP [peroxisome] Closed in the default model.

2100. MAR07788
   FADH2 [cytosol] -> FADH2 [peroxisome] Closed in the default model.

2101. MAR07790
   FAD [cytosol] -> FAD [peroxisome] Closed in the default model.

2102. MAR08020
   1-piperideine-6-carboxylate [cytosol] -> 1-piperideine-6-carboxylate [peroxisome] Closed in the default model.

2103. MAR08359
   acetaldehyde [cytosol] -> acetaldehyde [peroxisome] Closed in the default model.

2104. MAR08414
   O2- [cytosol] <-> O2- [peroxisome]

2105. MAR08754
   hypoxanthine [cytosol] -> hypoxanthine [peroxisome] Closed in the default model.

2106. MAR08756
   ethanol [cytosol] -> ethanol [peroxisome] Closed in the default model.

2107. MAR08860
   urate [peroxisome] -> urate [cytosol] Closed in the default model.

2108. MAR08926
   NH3 [cytosol] <-> NH3 [peroxisome]

2109. MAR09181
   D-arginine [cytosol] <-> D-arginine [peroxisome]

2110. MAR09680
   OAA [peroxisome] <-> OAA [cytosol]

2111. Transport of Oxaloacetate, Proton Symport
   H+ [cytosol] + OAA [cytosol] -> H+ [extracellular] + OAA [extracellular]
   Evidence: PMID 10722937 Closed in the default model.

2112. MAR01090
   acetyl-CoA [cytosol] <-> acetyl-CoA [nucleus]

2113. MAR01095
   H+ [cytosol] -> H+ [nucleus] Closed in the default model.

2114. MAR04274
   deamido-NAD [cytosol] <-> deamido-NAD [nucleus]

2115. MAR04277
   NH3 [cytosol] <-> NH3 [nucleus]

2116. MAR04535
   CMP-N-acetylneuraminate [cytosol] -> CMP-N-acetylneuraminate [nucleus]
   Genes: SLC35A1 Closed in the default model.

2117. MAR04893
   H2O [cytosol] <-> H2O [nucleus]

2118. MAR04904
   O2 [cytosol] <-> O2 [nucleus]

2119. MAR04916
   CoA [cytosol] <-> CoA [nucleus]
   Evidence: PMID 14598172

2120. MAR05422
   PPi [cytosol] <-> PPi [nucleus]

2121. MAR05423
   CTP [cytosol] -> CTP [nucleus] Closed in the default model.

2122. MAR06617
   thioredoxin [cytosol] <-> thioredoxin [nucleus]

2123. MAR06619
   oxidized thioredoxin [cytosol] <-> oxidized thioredoxin [nucleus]

2124. MAR07653
   5-pp-inspP5 [cytosol] -> 5-pp-inspP5 [nucleus] Closed in the default model.

2125. MAR07664
   biocytin [cytosol] <-> biocytin [nucleus]

2126. MAR07712
   AMP [cytosol] <-> AMP [nucleus]

2127. MAR07763
   H2O2 [cytosol] <-> H2O2 [nucleus]

2128. MAR07764
   Pi [cytosol] <-> Pi [nucleus]

2129. MAR07765
   SAM [cytosol] <-> SAM [nucleus]

2130. MAR07767
   SAH [cytosol] <-> SAH [nucleus]

2131. MAR07773
   NAD+ [cytosol] <-> NAD+ [nucleus]

2132. MAR07786
   ATP [cytosol] <-> ATP [nucleus]

2133. MAR07792
   GTP [cytosol] <-> GTP [nucleus]

2134. MAR07795
   ITP [cytosol] -> ITP [nucleus] Closed in the default model.

2135. MAR07796
   UTP [cytosol] <-> UTP [nucleus]
   Genes: (NUP160 and NUP133 and NUP37 and NUP98 and NUP107 and NUP43 and NUP85) or NUP50 or NUP188 or NUP93 or NUP88 or NUP155 or NUP153 or NUP214 or NUP210 or NUP42 or NUP54 or NUP58 or NUP210L or RANBP2 or NUP205 or NUP35 or NUP62CL or NUP62 or LENG9

2136. MAR07855
   dITP [cytosol] -> dITP [nucleus] Closed in the default model.

2137. MAR07857
   dTTP [cytosol] -> dTTP [nucleus] Closed in the default model.

2138. MAR07860
   dCTP [cytosol] <-> dCTP [nucleus]

2139. MAR07877
   dIDP [cytosol] -> dIDP [nucleus] Closed in the default model.

2140. MAR08028
   [protein]-N6,N6,N6-trimethyl-L-lysine [nucleus] -> [protein]-N6,N6,N6-trimethyl-L-lysine [endoplasmic reticulum]

2141. MAR08082
   cGMP [cytosol] -> cGMP [nucleus] Closed in the default model.

2142. MAR08412
   O2- [cytosol] <-> O2- [nucleus]

2143. MAR08639
   DNA [cytosol] <-> DNA [nucleus]
   Genes: NUP160 and TPR and NDC1 and NUP133 and NUP37 and SEH1L and NUP50 and AAAS and NUP188 and RAE1 and NUP93 and NUP88 and NUP98 and NUP107 and NUP155 and GLE1 and NUP43 and NUP153 and NUP85 and NUP214 and NUP210 and NUP42 and NUP54 and NUP58 and RANBP2 and AHCTF1 and NUP205 and SEC13 and DDX19B and NUP35 and POM121 and NUP62

2144. MAR08789
   nicotinamide D-ribonucleotide [cytosol] -> nicotinamide D-ribonucleotide [nucleus] Closed in the default model.

2145. MAR08837
   phosphatidylinositol-4,5-bisphosphate [cytosol] -> phosphatidylinositol-4,5-bisphosphate [nucleus] Closed in the default model.

2146. MAR08838
   1-phosphatidyl-1D-myo-inositol-4-phosphate [cytosol] -> 1-phosphatidyl-1D-myo-inositol-4-phosphate [nucleus] Closed in the default model.

2147. MAR08839
   1D-myo-inositol-1,3,4,5,6-pentakisphosphate [cytosol] -> 1D-myo-inositol-1,3,4,5,6-pentakisphosphate [nucleus] Closed in the default model.

2148. MAR08840
   1D-myo-inositol-1,3,4,6-tetrakisphosphate [cytosol] -> 1D-myo-inositol-1,3,4,6-tetrakisphosphate [nucleus] Closed in the default model.

2149. MAR08841
   1D-myo-inositol-1,4-bisphosphate [cytosol] -> 1D-myo-inositol-1,4-bisphosphate [nucleus] Closed in the default model.

2150. MAR08842
   inositol-1-phosphate [cytosol] -> inositol-1-phosphate [nucleus] Closed in the default model.

2151. MAR08843
   myo-inositol-hexakisphosphate [cytosol] -> myo-inositol-hexakisphosphate [nucleus] Closed in the default model.

2152. MAR08844
   1D-myo-inositol-bisdiphosphate-tetrakisphosphate [cytosol] -> 1D-myo-inositol-bisdiphosphate-tetrakisphosphate [nucleus] Closed in the default model.

2153. MAR08845
   triphosphate [cytosol] <-> triphosphate [nucleus]

2154. MAR08909
   IDP [cytosol] -> IDP [nucleus] Closed in the default model.

2155. MAR09673
   tetrahydrobiopterin [nucleus] <-> tetrahydrobiopterin [cytosol]

2156. Transport of 5,6,7,8-Tetrahydrobiopterin
   tetrahydrobiopterin [cytosol] <-> tetrahydrobiopterin [extracellular]
   Evidence: PMID 24870542

2157. MAR09674
   1,2-diacylglycerol-LD-TAG pool [nucleus] -> 1,2-diacylglycerol-LD-TAG pool [cytosol] Closed in the default model.

2158. Diacylglycerol Transport, EC 2.7.1.107
   1,2-diacylglycerol-LD-TAG pool [extracellular] <-> 1,2-diacylglycerol-LD-TAG pool [cytosol]

2159. MAR00791
   D-galactosyl-N-acylsphingosine [cytosol] -> D-galactosyl-N-acylsphingosine [lysosome] Closed in the default model.

2160. MAR00796
   SM pool [cytosol] <-> SM pool [lysosome]

2161. MAR05249
   SM pool [lysosome] -> SM pool [endoplasmic reticulum] Closed in the default model.

2162. MAR00798
   sphingosine [cytosol] <-> sphingosine [lysosome]

2163. MAR00802
   globotriaosylceramide [cytosol] <-> globotriaosylceramide [lysosome]

2164. MAR00831
   GM1 [cytosol] -> GM1 [lysosome] Closed in the default model.

2165. MAR00913
   psychosine [cytosol] -> psychosine [lysosome] Closed in the default model.

2166. MAR00929
   PAPS [cytosol] -> PAPS [lysosome] Closed in the default model.

2167. MAR02087
   4-hydroxy-17beta-estradiol [cytosol] -> 4-hydroxy-17beta-estradiol [lysosome] Closed in the default model.

2168. MAR02090
   17beta-estradiol-3,4-semiquinone [cytosol] -> 17beta-estradiol-3,4-semiquinone [lysosome] Closed in the default model.

2169. MAR02101
   17beta-estradiol-2,3-semiquinone [cytosol] <-> 17beta-estradiol-2,3-semiquinone [lysosome]

2170. MAR03987
   chitobiose [extracellular] -> chitobiose [lysosome]
   Evidence: PMID 17267599 Closed in the default model.

2171. MAR04887
   H2O [cytosol] -> H2O [lysosome]
   Evidence: PMID 3888072, 4684694

2172. MAR04907
   ADP [lysosome] + ATP [cytosol] -> ADP [cytosol] + ATP [lysosome]
   Genes: NME1-NME2 or NME3 or NME4 or NME5 or NME7 or AK9 or NME6 or NME1 or NME2
   Evidence: PMID 1459, 18406340, 8132483, 14598172

2173. MAR04962
   N-acetylglucosamine [lysosome] -> N-acetylglucosamine [cytosol]
   Evidence: PMID 3988731, 6706970, 7050120

2174. MAR04960
   N-acetylglucosamine [cytosol] -> N-acetylglucosamine [endoplasmic reticulum]
   Evidence: PMID 3988731, 6706970, 7050120 Closed in the default model.

2175. MAR05047
   Pi [lysosome] -> Pi [cytosol]
   Genes: SLC25A19
   Evidence: PMID 8691743

2176. MAR05048
   arginine [lysosome] -> arginine [cytosol]
   Genes: SLC36A1
   Evidence: PMID 17466261, 7718542, 10049700, 10072483, 10391915, 10574970, 11004451, 11311135, 11389679, 11557028, 11564694, 11742812, 11827462, 12117417, 12824232, 14574404, 14770310, 7690540, 9751058, 9759917, 12883891, 16288981, 1904693, 4424190, 6432599, 9868191, 15465786, 16082501

2177. MAR05049
   asparagine [lysosome] -> asparagine [cytosol]
   Genes: SLC36A1
   Evidence: PMID 11452978

2178. MAR05050
   aspartate [lysosome] -> aspartate [cytosol]
   Genes: SLC36A1

2179. MAR05051
   cysteine [lysosome] -> cysteine [cytosol]
   Genes: SLC36A1
   Evidence: PMID 911815

2180. MAR05052
   glutamine [lysosome] -> glutamine [cytosol]
   Genes: SLC36A1
   Evidence: PMID 11311135, 11742806, 15280038, 16785209, 9829974

2181. MAR05053
   glycine [lysosome] -> glycine [cytosol]
   Genes: SLC36A1
   Evidence: PMID 16171773, 911815 Closed in the default model.

2182. MAR05054
   histidine [lysosome] -> histidine [cytosol]
   Genes: SLC36A1
   Evidence: PMID 14770310, 11004451, 15465786, 16082501, 17466261, 7718542, 10049700, 10072483, 10391915, 10574970, 11311135, 11389679, 11557028, 11564694, 11742812, 11827462, 12117417, 12824232, 14574404, 7690540, 9751058, 9759917, 12883891, 16288981, 1904693, 4424190, 6432599, 9868191 Closed in the default model.

2183. MAR05055
   leucine [lysosome] -> leucine [cytosol]
   Genes: SLC36A1
   Evidence: PMID 911815, 12930836, 16288981

2184. MAR05056
   lysine [lysosome] -> lysine [cytosol]
   Genes: SLC36A1
   Evidence: PMID 17466261, 7718542, 10049700, 10072483, 10391915, 10574970, 11004451, 11311135, 11389679, 11557028, 11564694, 11742812, 11827462, 12117417, 12824232, 14574404, 14770310, 7690540, 9751058, 9759917, 12883891, 16288981, 1904693, 4424190, 6432599, 9868191, 15465786, 16082501

2185. MAR05057
   methionine [lysosome] -> methionine [cytosol]
   Genes: SLC36A1
   Evidence: PMID 12930836, 16288981, 911815, 10049700, 10574970, 11389679, 11557028, 11564694, 12824232, 14574404

2186. MAR05058
   phenylalanine [lysosome] -> phenylalanine [cytosol]
   Genes: SLC36A1
   Evidence: PMID 10049700, 10574970, 11389679, 11557028, 11564694, 12824232, 14574404

2187. MAR05059
   proline [lysosome] -> proline [cytosol]
   Genes: SLC36A1
   Evidence: PMID 11004451, 911815 Closed in the default model.

2188. MAR05060
   serine [lysosome] -> serine [cytosol]
   Genes: SLC36A1
   Evidence: PMID 11004451, 911815

2189. MAR05061
   tryptophan [lysosome] -> tryptophan [cytosol]
   Genes: SLC36A1

2190. MAR05062
   tyrosine [lysosome] -> tyrosine [cytosol]
   Genes: OCA2 or SLC36A1
   Evidence: PMID 12930836, 16288981, 911815, 10049700, 10574970, 11389679, 11557028, 11564694, 12824232, 14574404

2191. MAR05063
   valine [lysosome] -> valine [cytosol]
   Genes: SLC36A1

2192. MAR05064
   alanine [lysosome] -> alanine [cytosol]
   Genes: SLC36A1
   Evidence: PMID 4684694, 911815 Closed in the default model.

2193. MAR05065
   isoleucine [lysosome] -> isoleucine [cytosol]
   Genes: SLC36A1
   Evidence: PMID 11004451, 11078698, 11311135, 11742806, 16785209, 911815

2194. MAR05066
   threonine [lysosome] -> threonine [cytosol]
   Genes: SLC36A1
   Evidence: PMID 911815

2195. MAR05067
   glutamate [lysosome] -> glutamate [cytosol]
   Genes: SLC36A1

2196. MAR05226
   GM2A [cytosol] -> GM2A [lysosome] Closed in the default model.

2197. MAR05228
   apocytochrome-C [cytosol] -> apocytochrome-C [lysosome] Closed in the default model.

2198. MAR05230
   LPL [cytosol] -> LPL [lysosome] Closed in the default model.

2199. MAR07199
   [protein]-L-serine [cytosol] -> [protein]-L-serine [lysosome] Closed in the default model.

2200. MAR07198
   [protein]-L-serine [lysosome] <-> [protein]-L-serine [endoplasmic reticulum]

2201. MAR07432
   [protein]-L-serine [Golgi apparatus] <-> [protein]-L-serine [lysosome]

2202. MAR07252
   D-xylose [lysosome] -> D-xylose [cytosol]

2203. MAR08867
   D-xylose [cytosol] <-> D-xylose [extracellular]
   Genes: SLC2A3

2204. MAR07283
   [protein]-L-asparagine [cytosol] -> [protein]-L-asparagine [lysosome] Closed in the default model.

2205. MAR07284
   [protein]-L-asparagine [lysosome] <-> [protein]-L-asparagine [endoplasmic reticulum]

2206. MAR07430
   mannose [lysosome] -> mannose [cytosol]

2207. MAR04973
   mannose [cytosol] <-> mannose [extracellular]
   Genes: SLC2A3 or SLC2A1 or SLC2A2
   Evidence: PMID 12750891

2208. MAR04975
   mannose [extracellular] + Na+ [extracellular] -> mannose [cytosol] + Na+ [cytosol]
   Genes: SLC5A9 Closed in the default model.

2209. MAR07470
   UDP-N-acetyl-D-galactosamine [cytosol] <-> UDP-N-acetyl-D-galactosamine [lysosome]

2210. MAR07711
   AMP [cytosol] -> AMP [lysosome] Closed in the default model.

2211. MAR07720
   CMP [cytosol] -> CMP [lysosome] Closed in the default model.

2212. MAR07724
   dTMP [cytosol] -> dTMP [lysosome] Closed in the default model.

2213. MAR07730
   CoA [cytosol] -> CoA [lysosome] Closed in the default model.

2214. MAR07732
   dephospho-CoA [cytosol] -> dephospho-CoA [lysosome] Closed in the default model.

2215. MAR07762
   H2O2 [cytosol] <-> H2O2 [lysosome]

2216. MAR07799
   ATP [cytosol] + 3 H+ [cytosol] + H2O [cytosol] -> ADP [cytosol] + 4 H+ [lysosome] + Pi [cytosol]
   Genes: ATP6V0A1 or ATP6V1H or ATP6AP1 or ATP6V0A4 or TCIRG1 or ATP6V0B or ATP6V0D2 or ATP6V0D1 or ATP6V0A2 or ATP6V0C Closed in the default model.

2217. MAR07907
   de-Fuc form of PA6 [extracellular] -> de-Fuc form of PA6 [lysosome] Closed in the default model.

2218. MAR07927
   10-formyl-THF [cytosol] -> 10-formyl-THF [lysosome] Closed in the default model.

2219. MAR08118
   pentaglutamyl-folate(DHF) [cytosol] -> pentaglutamyl-folate(DHF) [lysosome] Closed in the default model.

2220. MAR08131
   dihydrofolate [cytosol] -> dihydrofolate [lysosome] Closed in the default model.

2221. MAR08196
   beta-GalNAc-globoside [cytosol] -> beta-GalNAc-globoside [lysosome] Closed in the default model.

2222. MAR08200
   alpha-GalNAc-globoside [cytosol] -> alpha-GalNAc-globoside [lysosome] Closed in the default model.

2223. MAR08203
   globoside [cytosol] -> globoside [lysosome] Closed in the default model.

2224. MAR08208
   sulfatide galactocerebroside [cytosol] -> sulfatide galactocerebroside [lysosome] Closed in the default model.

2225. MAR08216
   digalactosylceramide [cytosol] -> digalactosylceramide [lysosome] Closed in the default model.

2226. MAR08370
   N-acetylgalactosamine [lysosome] -> N-acetylgalactosamine [cytosol]

2227. MAR08193
   N-acetylgalactosamine [cytosol] -> N-acetylgalactosamine [Golgi apparatus] Closed in the default model.

2228. N-Acetylgalactosamine Export
   N-acetylgalactosamine [cytosol] -> N-acetylgalactosamine [extracellular]
   Evidence: PMID 25901891 Closed in the default model.

2229. MAR08588
   maltose [cytosol] -> maltose [lysosome] Closed in the default model.

2230. MAR08590
   maltotriose [cytosol] -> maltotriose [lysosome] Closed in the default model.

2231. MAR08753
   methanol [cytosol] -> methanol [lysosome] Closed in the default model.

2232. MAR08765
   galactose [lysosome] -> galactose [cytosol]

2233. MAR04858
   galactose [cytosol] <-> galactose [extracellular]
   Genes: SLC2A3 or SLC2A1 or SLC2A8 or SLC2A2 or SLC2A10
   Evidence: PMID 11780753, 11882499, 12750891, 16669350, 1701966, 3399500

2234. MAR08876
   galactose [extracellular] + Na+ [extracellular] -> galactose [cytosol] + Na+ [cytosol]
   Genes: SLC5A9 Closed in the default model.

2235. MAR08877
   galactose [extracellular] + 2 Na+ [extracellular] -> galactose [cytosol] + 2 Na+ [cytosol]
   Genes: SLC5A1 Closed in the default model.

2236. Transport of D-Galactose from Extracellular Space to Cytosol of Mucosal Cells in Small Intestine
   ATP [cytosol] + galactose [extracellular] + H2O [cytosol] + 2 Na+ [extracellular] -> ADP [cytosol] + galactose [cytosol] + H+ [cytosol] + 2 Na+ [cytosol] + Pi [cytosol]
   Genes: SLC5A1
   Evidence: PMID 20522896, 14642859 Closed in the default model.

2237. D-Galactose Transport via Proton Symport, EC 2.4.1.92
   galactose [extracellular] + 2 H+ [extracellular] -> galactose [cytosol] + 2 H+ [cytosol]
   Genes: SLC5A1
   Evidence: PMID 11024018, 11034615, 12748858, 2490366, 8063771 Closed in the default model.

2238. MAR08858
   UDP [cytosol] <-> UDP [lysosome]

2239. MAR08875
   6-deoxy-L-galactose [lysosome] -> 6-deoxy-L-galactose [cytosol]

2240. MAR08885
   glucose [lysosome] -> glucose [cytosol]

2241. MAR05029
   glucose [cytosol] <-> glucose [extracellular]
   Genes: SLC2A3 or SLC2A9 or SLC2A1 or SLC2A11 or SLC2A8 or SLC5A2 or SLC2A5 or SLC2A12 or SLC2A6 or SLC2A2 or SLC2A14 or SLC2A4 or SLC2A7 or SLC2A10
   Evidence: PMID 11780753, 11780754, 11882499, 16314530, 16669350, 9770484

2242. MAR05450
   glucose [extracellular] + Na+ [extracellular] -> glucose [cytosol] + Na+ [cytosol]
   Genes: SLC5A9 or SLC5A2 or SLC5A12 or SLC5A10 or SLC5A11
   Evidence: PMID 12748858 Closed in the default model.

2243. MAR07675
   glucose [cytosol] <-> glucose [Golgi apparatus]
   Genes: SLC2A1

2244. MAR05027
   glucose [cytosol] <-> glucose [endoplasmic reticulum]
   Genes: SLC2A1
   Evidence: PMID 11780753, 11780754, 11882499, 16314530, 16669350, 9770484

2245. Glucose Transport via Membrane Vesicle, EC 3.2.1.31
   glucose [endoplasmic reticulum] -> glucose [extracellular]
   Evidence: PMID 11882499 Closed in the default model.

2246. MAR08884
   glucose [extracellular] + 2 Na+ [extracellular] -> glucose [cytosol] + 2 Na+ [cytosol]
   Genes: SLC5A1 Closed in the default model.

2247. Transport of D-Glucose  via Proton Symport, EC 3.2.1.50
   glucose [extracellular] + 2 H+ [extracellular] -> glucose [cytosol] + 2 H+ [cytosol]
   Genes: SLC5A1
   Evidence: PMID 11024018, 11034615, 12748858, 2490366, 8063771 Closed in the default model.

2248. Transport of D-Glucose from Extracellular Space to Cytosol of Mucosal Cells in Small Intestine
   ATP [cytosol] + glucose [extracellular] + H2O [cytosol] + 2 Na+ [extracellular] -> ADP [cytosol] + glucose [cytosol] + H+ [cytosol] + 2 Na+ [cytosol] + Pi [cytosol]
   Genes: SLC5A1
   Evidence: PMID 20522896, 14642859 Closed in the default model.

2249. MAR08908
   H+ [cytosol] + L-iduronic acid [cytosol] <-> H+ [lysosome] + L-iduronic acid [lysosome]
   Genes: SLC17A5

2250. MAR09672
   fatty acid pool [lysosome] -> fatty acid pool [cytosol]

2251. MAR08720
   fatty acid pool [cytosol] -> fatty acid pool [extracellular] Closed in the default model.

2252. fatty acid pool transport (Cytosol to Peroxisome)
   fatty acid pool [cytosol] <-> fatty acid pool [peroxisome]

2253. MAR00612
   CDP-diacylglycerol-LD-PI pool [lysosome] -> CDP-diacylglycerol-LD-PI pool [endoplasmic reticulum]

2254. MAR04961
   N-acetylglucosamine [lysosome] -> N-acetylglucosamine [endoplasmic reticulum]
   Evidence: PMID 3988731, 6706970, 7050120 Closed in the default model.

2255. MAR05250
   PI pool [lysosome] -> PI pool [endoplasmic reticulum] Closed in the default model.

2256. MAR05251
   PC-LD pool [lysosome] -> PC-LD pool [endoplasmic reticulum]

2257. MAR00461
   PC-LD pool [cytosol] <-> PC-LD pool [endoplasmic reticulum]
   Genes: PCTP

2258. MAR05252
   PE-LD pool [lysosome] -> PE-LD pool [endoplasmic reticulum]

2259. Transport of Lysophosphatidylethanolamine
   2 PE-LD pool [cytosol] <-> 2 PE-LD pool [endoplasmic reticulum]
   Genes: FABP1
   Evidence: PMID 9555061, 18511927, 9054409, 9082452, 19019918

2260. MAR05253
   PS-LD pool [lysosome] -> PS-LD pool [endoplasmic reticulum] Closed in the default model.

2261. MAR05255
   2-lysolecithin pool [lysosome] -> 2-lysolecithin pool [endoplasmic reticulum]

2262. MAR00462
   2-lysolecithin pool [cytosol] <-> 2-lysolecithin pool [endoplasmic reticulum]

2263. MAR09738
   (10Z)-heptadecenoic acid [lysosome] -> (10Z)-heptadecenoic acid [cytosol] Closed in the default model.

2264. MAR09739
   (11Z,14Z)-eicosadienoic acid [lysosome] -> (11Z,14Z)-eicosadienoic acid [cytosol] Closed in the default model.

2265. MAR09740
   (11Z,14Z,17Z)-eicosatrienoic acid [lysosome] -> (11Z,14Z,17Z)-eicosatrienoic acid [cytosol] Closed in the default model.

2266. MAR09741
   (13Z)-eicosenoic acid [lysosome] -> (13Z)-eicosenoic acid [cytosol] Closed in the default model.

2267. MAR09742
   (13Z)-octadecenoic acid [lysosome] -> (13Z)-octadecenoic acid [cytosol] Closed in the default model.

2268. MAR09743
   (13Z,16Z)-docosadienoic acid [lysosome] -> (13Z,16Z)-docosadienoic acid [cytosol] Closed in the default model.

2269. MAR09744
   (4Z,7Z,10Z,13Z,16Z)-DPA [lysosome] -> (4Z,7Z,10Z,13Z,16Z)-DPA [cytosol] Closed in the default model.

2270. MAR09745
   (6Z,9Z)-octadecadienoic acid [lysosome] -> (6Z,9Z)-octadecadienoic acid [cytosol] Closed in the default model.

2271. MAR09746
   (6Z,9Z,12Z,15Z,18Z)-TPA [lysosome] -> (6Z,9Z,12Z,15Z,18Z)-TPA [cytosol] Closed in the default model.

2272. MAR09747
   (6Z,9Z,12Z,15Z,18Z,21Z)-THA [lysosome] -> (6Z,9Z,12Z,15Z,18Z,21Z)-THA [cytosol] Closed in the default model.

2273. MAR09748
   (7Z)-octadecenoic acid [lysosome] -> (7Z)-octadecenoic acid [cytosol] Closed in the default model.

2274. MAR09749
   (7Z)-tetradecenoic acid [lysosome] -> (7Z)-tetradecenoic acid [cytosol] Closed in the default model.

2275. MAR09750
   (9E)-tetradecenoic acid [lysosome] -> (9E)-tetradecenoic acid [cytosol] Closed in the default model.

2276. MAR09751
   (9Z,12Z,15Z,18Z)-TTA [lysosome] -> (9Z,12Z,15Z,18Z)-TTA [cytosol] Closed in the default model.

2277. MAR09752
   (9Z,12Z,15Z,18Z,21Z)-TPA [lysosome] -> (9Z,12Z,15Z,18Z,21Z)-TPA [cytosol] Closed in the default model.

2278. MAR09753
   10,13,16,19-docosatetraenoic acid [lysosome] -> 10,13,16,19-docosatetraenoic acid [cytosol] Closed in the default model.

2279. MAR09754
   10,13,16-docosatriynoic acid [lysosome] -> 10,13,16-docosatriynoic acid [cytosol] Closed in the default model.

2280. MAR09755
   12,15,18,21-tetracosatetraenoic acid [lysosome] -> 12,15,18,21-tetracosatetraenoic acid [cytosol] Closed in the default model.

2281. MAR09756
   13,16,19-docosatrienoic acid [lysosome] -> 13,16,19-docosatrienoic acid [cytosol] Closed in the default model.

2282. MAR09757
   7-palmitoleic acid [lysosome] -> 7-palmitoleic acid [cytosol] Closed in the default model.

2283. MAR09758
   8,11-eicosadienoic acid [lysosome] -> 8,11-eicosadienoic acid [cytosol] Closed in the default model.

2284. MAR09759
   9-eicosenoic acid [lysosome] -> 9-eicosenoic acid [cytosol] Closed in the default model.

2285. MAR09760
   9-heptadecylenic acid [lysosome] -> 9-heptadecylenic acid [cytosol] Closed in the default model.

2286. MAR09761
   adrenic acid [lysosome] -> adrenic acid [cytosol] Closed in the default model.

2287. MAR09762
   arachidonate [lysosome] -> arachidonate [cytosol] Closed in the default model.

2288. MAR09763
   behenic acid [lysosome] -> behenic acid [cytosol] Closed in the default model.

2289. MAR09764
   cerotic acid [lysosome] -> cerotic acid [cytosol] Closed in the default model.

2290. MAR09765
   cis-cetoleic acid [lysosome] -> cis-cetoleic acid [cytosol] Closed in the default model.

2291. MAR09766
   cis-erucic acid [lysosome] -> cis-erucic acid [cytosol] Closed in the default model.

2292. MAR09767
   cis-gondoic acid [lysosome] -> cis-gondoic acid [cytosol] Closed in the default model.

2293. MAR09768
   cis-vaccenic acid [lysosome] -> cis-vaccenic acid [cytosol] Closed in the default model.

2294. MAR09769
   DHA [lysosome] -> DHA [cytosol] Closed in the default model.

2295. MAR09770
   dihomo-gamma-linolenate [lysosome] -> dihomo-gamma-linolenate [cytosol] Closed in the default model.

2296. MAR09771
   DPA [lysosome] -> DPA [cytosol] Closed in the default model.

2297. MAR09772
   eicosanoate [lysosome] -> eicosanoate [cytosol] Closed in the default model.

2298. MAR09773
   elaidate [lysosome] -> elaidate [cytosol] Closed in the default model.

2299. MAR09774
   EPA [lysosome] -> EPA [cytosol] Closed in the default model.

2300. MAR09775
   gamma-linolenate [lysosome] -> gamma-linolenate [cytosol] Closed in the default model.

2301. MAR09776
   henicosanoic acid [lysosome] -> henicosanoic acid [cytosol] Closed in the default model.

2302. MAR09777
   lauric acid [lysosome] -> lauric acid [cytosol] Closed in the default model.

2303. MAR09778
   lignocerate [lysosome] -> lignocerate [cytosol] Closed in the default model.

2304. MAR09779
   linoleate [lysosome] -> linoleate [cytosol] Closed in the default model.

2305. MAR09780
   linolenate [lysosome] -> linolenate [cytosol] Closed in the default model.

2306. MAR09781
   margaric acid [lysosome] -> margaric acid [cytosol] Closed in the default model.

2307. MAR09782
   mead acid [lysosome] -> mead acid [cytosol] Closed in the default model.

2308. MAR09783
   myristic acid [lysosome] -> myristic acid [cytosol] Closed in the default model.

2309. MAR09784
   nervonic acid [lysosome] -> nervonic acid [cytosol] Closed in the default model.

2310. MAR00339
   ATP [cytosol] + H2O [cytosol] + nervonic acid [cytosol] -> ADP [cytosol] + H+ [cytosol] + nervonic acid [extracellular] + Pi [cytosol]
   Genes: ABCA1 Closed in the default model.

2311. MAR00336
   nervonic acid [extracellular] -> nervonic acid [cytosol]
   Genes: SLC27A6 or FABP3 or SLC27A1 or CD36 or SLC27A3 or FABP2 or FABP1 or FABP7 or FABP5 or SLC27A4 or FABP6 or FABP4 or FABP12 or FABP9

2312. MAR08947, EC 6.2.1.-
   Na+ [extracellular] + nervonic acid [extracellular] -> Na+ [cytosol] + nervonic acid [cytosol]
   Genes: SLC27A6 or SLC27A1 or SLC27A3 or SLC27A4 Closed in the default model.

2313. Transport of 15-Tetracosenoate, Diffusion
   ATP [cytosol] + H2O [cytosol] + nervonic acid [extracellular] -> ADP [cytosol] + H+ [cytosol] + nervonic acid [cytosol] + Pi [cytosol]
   Genes: SLC27A5 or SLC27A6 or SLC27A1 or SLC27A2 or SLC27A3 or SLC27A4
   Evidence: PMID 16868315, 17901542, 16357361, 17495600 Closed in the default model.

2314. MAR09785
   nonadecylic acid [lysosome] -> nonadecylic acid [cytosol] Closed in the default model.

2315. MAR00281
   ATP [cytosol] + H2O [cytosol] + nonadecylic acid [cytosol] -> ADP [cytosol] + H+ [cytosol] + nonadecylic acid [extracellular] + Pi [cytosol]
   Genes: ABCA1 Closed in the default model.

2316. MAR00278
   nonadecylic acid [extracellular] -> nonadecylic acid [cytosol]
   Genes: SLC27A6 or FABP3 or SLC27A1 or CD36 or SLC27A3 or FABP2 or FABP1 or FABP7 or FABP5 or SLC27A4 or FABP6 or FABP4 or FABP12 or FABP9

2317. MAR09786
   oleate [lysosome] -> oleate [cytosol] Closed in the default model.

2318. MAR00265
   ATP [cytosol] + H2O [cytosol] + oleate [cytosol] -> ADP [cytosol] + H+ [cytosol] + oleate [extracellular] + Pi [cytosol]
   Genes: ABCA1
   Evidence: PMID 16858612 Closed in the default model.

2319. MAR00262
   oleate [extracellular] -> oleate [cytosol]
   Genes: SLC27A6 or FABP3 or SLC27A1 or CD36 or SLC27A3 or FABP2 or FABP1 or FABP7 or FABP5 or SLC27A4 or FABP6 or FABP4 or FABP12 or FABP9
   Evidence: PMID 12883891, 12856180, 11023036, 1554704, 18021224, 4553030, 793184, 8725559, 8781017, 12739169 Closed in the default model.

2320. MAR08940, EC 6.2.1.-
   Na+ [extracellular] + oleate [extracellular] -> Na+ [cytosol] + oleate [cytosol]
   Genes: SLC27A6 or SLC27A1 or SLC27A3 or SLC27A4 Closed in the default model.

2321. Uptake of Octadecenoate
   ATP [cytosol] + CoA [cytosol] + oleate [extracellular] -> AMP [cytosol] + oleoyl-CoA [cytosol] + PPi [cytosol]
   Genes: SLC27A4
   Evidence: PMID 10518211, 20086080, 12856180, 26635907

2322. Fatty Acid Intracellular Transport
   oleoyl-CoA [cytosol] <-> oleoyl-CoA [peroxisome]

2323. Postulated Transport Reaction, EC 2.3.1.86
   oleoyl-CoA [cytosol] -> oleoyl-CoA [mitochondria] Closed in the default model.

2324. MAR09787
   omega-3-arachidonic acid [lysosome] -> omega-3-arachidonic acid [cytosol] Closed in the default model.

2325. MAR00359
   ATP [cytosol] + H2O [cytosol] + omega-3-arachidonic acid [cytosol] -> ADP [cytosol] + H+ [cytosol] + omega-3-arachidonic acid [extracellular] + Pi [cytosol]
   Genes: ABCA1 Closed in the default model.

2326. MAR00356
   omega-3-arachidonic acid [extracellular] -> omega-3-arachidonic acid [cytosol]
   Genes: SLC27A6 or FABP3 or SLC27A1 or CD36 or SLC27A3 or FABP2 or FABP1 or FABP7 or FABP5 or SLC27A4 or FABP6 or FABP4 or FABP12 or FABP9

2327. MAR09788
   palmitate [lysosome] -> palmitate [cytosol] Closed in the default model.

2328. MAR09789
   palmitolate [lysosome] -> palmitolate [cytosol] Closed in the default model.

2329. MAR09790
   pentadecylic acid [lysosome] -> pentadecylic acid [cytosol] Closed in the default model.

2330. MAR00215
   ATP [cytosol] + H2O [cytosol] + pentadecylic acid [cytosol] -> ADP [cytosol] + H+ [cytosol] + pentadecylic acid [extracellular] + Pi [cytosol]
   Genes: ABCA1 Closed in the default model.

2331. MAR00212
   pentadecylic acid [extracellular] -> pentadecylic acid [cytosol]
   Genes: SLC27A6 or FABP3 or SLC27A1 or CD36 or SLC27A3 or FABP2 or FABP1 or FABP7 or FABP5 or SLC27A4 or FABP6 or FABP4 or FABP12 or FABP9

2332. MAR09791
   physeteric acid [lysosome] -> physeteric acid [cytosol] Closed in the default model.

2333. MAR00211
   ATP [cytosol] + H2O [cytosol] + physeteric acid [cytosol] -> ADP [cytosol] + H+ [cytosol] + physeteric acid [extracellular] + Pi [cytosol]
   Genes: ABCA1

2334. MAR00208
   physeteric acid [extracellular] -> physeteric acid [cytosol]
   Genes: SLC27A6 or FABP3 or SLC27A1 or CD36 or SLC27A3 or FABP2 or FABP1 or FABP7 or FABP5 or SLC27A4 or FABP6 or FABP4 or FABP12 or FABP9 Closed in the default model.